AGORA2 Escherichia coli O10K5LH4 str ATCC 23506: Sulfur metabolism
Organism: Escherichia coli O10K5LH4 str ATCC 23506
12 reactions and 20 genes.

reaction | equation | compartment | EC | gene rule | PMID
ACOASL: S-Alkyl-L-cysteine S-oxide alkyl-sulfenate-lyase | S-Alkyl-L-cysteine S-oxide <=> 2-aminoacrylic acid + Alkyl sulfenate | cytosol | - | ECK5_RS12940 | -
H2O2OR: thiol-containing-reductant:hydroperoxide oxidoreductase | 2 Aryl thiol + Hydroperoxide <=> H2O + alcohol + Oxidized thiol-containing reductant (R-S-S-R) | cytosol | - | WP_001068682.1 | -
MPTGPH: S-Methyl-3-phospho-1-thio-D-glycerate phosphohydrolase | H2O + S-Methyl-3-phospho-1-thio-D-glycerate <=> H+ + S-Methyl-1-thio-D-glycerate + phosphate | cytosol | - | ECK5_RS08150 or WP_001031729.1 | -
SACALDACT: Sulfoacetaldehyde acetyltransferase | phosphate + Sulfoacetaldehyde => Acetyl phosphate + H+ + Sulfite | cytosol | 2.3.3.15 | ECK5_RS22535 or WP_001285929.1 | -
SULRi: sulfite reductase (NADPH2) | 5 H+ + 3 NADPH + Sulfite => 3 H2O + Hydrogen sulfide + 3 NADP+ | cytosol | 1.8.1.2 | 1246623.3.3561_14.peg or 1246623.3.3562_15.peg | -
TSULST: Thiosulfate thiol sulfurtransferase | 2 Reduced glutathione + thiosulfate(2-) <=> Oxidized glutathione + Hydrogen sulfide + Sulfite | cytosol | - | WP_000577988.1 | -
THSFST: Thiosulfate Sulfurtransferase | hydrogen cyanide + thiosulfate(2-) <=> H+ + Sulfite + thiocyanate | cytosol | 2.8.1.1 | ECK5_RS08345 | -
SADT2: Sulfate adenyltransferase | ATP + GTP + H2O + sulfate => 5-adenylyl sulfate(2-) + GDP + phosphate + Diphosphate | cytosol | 2.7.7.4 | ECK5_RS03085 and (ECK5_RS03080 or WP_000372108.1) | -
TAUDO: Taurine dioxygenase | 2-Oxoglutarate + O2 + Taurine => Aminoacetaldehyde + CO2 + H+ + Sulfite + Succinate | cytosol | 1.14.11.17 | ECK5_RS22375 | -
TFMO2: FMN-dependent monooxygenase taurine | Reduced FMN + O2 + Taurine => Aminoacetaldehyde + FMN + H2O + H+ + Sulfite | cytosol | - | WP_000056006.1 or ECK5_RS02390 | -
PAAMOR: AMP,sulfite:thioredoxin-disulfide oxidoreductase(adenosine-5-phosphosulfate-forming) | H2O + Phosphoadenosine phosphosulfate + Reduced thioredoxin => AMP + 2 H+ + phosphate + Sulfite + Oxidized thioredoxin | cytosol | 1.8.4.10 | (ECK5_RS06670 or ECK5_RS26790) and unknown gene | -
TRDRr: Thioredoxin reductase (EC 1.8.1.9) | H+ + NADPH + Oxidized thioredoxin <=> NADP+ + Reduced thioredoxin | cytosol | 1.8.1.9 | ECK5_RS02625 or WP_000537418.1 | -